One subsystem of Sco4, a genome-scale metabolic model of Streptomyces coelicolor A3(2): 11 reactions and 28 genes.

reaction | equation | compartment | EC | gene rule | PMID
PROPCOASYN-RXN | H+ + Propanoyl-CoA + ETF-Oxidized => acryloyl-CoA + ETF-Reduced | cytoplasm | - | SCO0312 or SCO1198 or SCO1209 or SCO1428 or SCO1690 or SCO1701 or SCO2774 or SCO2779 or SCO3051 or SCO4382 or SCO5879 or SCO5984 or SCO6469 or SCO6787 or SCO6791 or SCO6938 | -
L-alanine dehydrogenase | H2O + NAD+ + L-Alanine => H+ + NADH + Ammonium + Pyruvate | cytoplasm | 4.3.1.17 | SCO1773 | -
L-alanine transaminase | L-Alanine + 2-Oxoglutarate <=> Pyruvate + L-Glutamate | cytoplasm | 2.6.1.2 | SCO4984 or SCO6222 | -
3-Aminopropanoate:2-oxoglutarate aminotransferase | 2-Oxoglutarate + beta-Alanine <=> L-Glutamate + Malonate semialdehyde | cytoplasm | 2.6.1.19 | SCO5676 or SCO7034 or SCO3622 | -
aspartate transaminase | 2-Oxoglutarate + L-Aspartate <=> L-Glutamate + Oxaloacetate | cytoplasm | 2.6.1.1 | SCO4645 or SCO3658 | -
beta-alanine aminotransferase;beta-alanine transaminase | L-Alanine + Malonate semialdehyde <=> Pyruvate + beta-Alanine | cytoplasm | 2.6.1.18 | SCO5655 | -
valinemdashpyruvate aminotransferase | Pyruvate + L-Valine <=> L-Alanine + 3-Methyl-2-oxobutanoate | cytoplasm | 2.6.1.66 | SCO4984 or SCO6222 | -
alanine racemase | L-Alanine <=> D-Alanine | cytoplasm | 5.1.1.1 | SCO4745 | -
L-asparaginase | H2O + L-Asparagine => Ammonium + L-Aspartate | cytoplasm | 3.5.1.1 | - | -
asparagine synthase (glutamine-hydrolysing) | H2O + L-Aspartate + ATP + L-Glutamine => H+ + L-Glutamate + L-Asparagine + AMP + Diphosphate | cytoplasm | 6.3.5.4 | SCO0386 | -
L-aspartate oxidase | H2O + O2 + L-Aspartate => Ammonium + Hydrogen peroxide + Oxaloacetate | cytoplasm | 1.4.3.16 | SCO3382 | -

Genes: SCO1773, SCO4745, SCO4984, SCO6222, SCO5676, SCO7034, SCO3622, SCO0386, SCO3382, SCO4645, SCO3658, SCO0312, SCO1198, SCO1209, SCO1428, SCO1690, SCO1701, SCO2774, SCO2779, SCO3051, SCO4382, SCO5879, SCO5984, SCO6469, SCO6787, SCO6791, SCO6938, SCO5655

Subsystem: Alanine and Aspartate Metabolism